Vitamin B2 metabolism in Helicobacter pylori NQ4099
Subsystem of AGORA2 Helicobacter pylori NQ4099, a genome-scale metabolic model of Helicobacter pylori NQ4099, version 2.01. It holds 11 reactions and 10 genes.
Reactions are grouped by the subsystem they have in other AGORA2 strains.

1. 3,4-Dihydroxy-2-butanone-4-phosphate synthase (DB4PS), EC 4.1.99.12
   D-ribulose 5-phosphate(2-) -> 3,4-dihydroxy-2-butanone 4-phosphate + Formate + H+  (cytoplasm)
   Genes: 992026.3.1035_6.peg

2. riboflavin synthase (RBFSa), EC 2.5.1.9
   4-(1-D-Ribitylamino)-5-aminouracil + 3,4-dihydroxy-2-butanone 4-phosphate -> 6,7-Dimethyl-8-(1-D-ribityl)lumazine + 2 H2O + phosphate  (cytoplasm)
   Genes: 992026.3.98_8.peg

3. riboflavin synthase (RBFSb), EC 2.5.1.9
   2 6,7-Dimethyl-8-(1-D-ribityl)lumazine -> 4-(1-D-Ribitylamino)-5-aminouracil + Riboflavin  (cytoplasm)
   Genes: 992026.3.80_10.peg

4. Riboflavin Kinase (RBFK), EC 2.7.1.26
   ATP + Riboflavin -> ADP + FMN + H+  (cytoplasm)
   Genes: 992026.3.554_17_19.peg

5. FMN Adenylyltransferase (FMNAT), EC 2.7.7.2
   ATP + FMN + H+ -> FAD + Diphosphate  (cytoplasm)
   Genes: 992026.3.554_17_19.peg

6. diaminohydroxyphosphoribosylaminopryrimidine deaminase (25drapp) (DHPPDA2), EC 3.5.4.26
   2,5-Diamino-6-(ribosylamino)-4-(3H)-pyrimidinone 5-phosphate + H2O + H+ -> 5-Amino-6-(5-phosphoribosylamino)uracil + Ammonium  (cytoplasm)
   Genes: 992026.3.1581_2_5.peg

7. 5-amino-6-(5-phosphoribosylamino)uracil reductase (APRAUR), EC 1.1.1.193
   5-Amino-6-(5-phosphoribosylamino)uracil + H+ + NADPH -> 5-Amino-6-(5-phosphoribitylamino)uracil + NADP+  (cytoplasm)
   Genes: 992026.3.1581_2_5.peg

8. Ferroxidase (FERO), EC 1.16.3.1
   4 Fe2+ + 4 H+ + O2 -> 4 Fe3+ + 2 H2O  (cytoplasm)
   Genes: AYS69_RS02015

9. GTP cyclohydrolase II (GTPCII), EC 3.5.4.25
   GTP + 3 H2O -> 2,5-Diamino-6-hydroxy-4-(5-phosphoribosylamino)-pyrimidine + Formate + 2 H+ + Diphosphate  (cytoplasm)
   Genes: 992026.3."1032.peg or 992026.3.1035_6".peg

10. diaminohydroxyphosphoribosylaminopyrimidine deaminase (DHPPDA), EC 3.5.4.26
   2,5-Diamino-6-hydroxy-4-(5-phosphoribosylamino)-pyrimidine + H2O + H+ -> 5-Amino-6-(5-phosphoribosylamino)uracil + Ammonium  (cytoplasm)
   Genes: AYS69_RS07640 and AYS69_RS07640

11. GTP diphosphokinase (GTPDPK), EC 2.7.6.5
   ATP + GTP -> AMP + Guanosine 3-diphosphate 5-triphosphate + H+  (cytoplasm)
   Genes: AYS69_RS04830